One subsystem of SRR9275357.asm1 (Gibbons-Lab/2021_microbiome_course_data), a genome-scale metabolic model of an organism or community that the file does not name: 7 reactions and 12 genes.
The model file names no subsystems; reactions are grouped by the subsystem or pathway that their identifiers have in BiGG, VMH, KEGG or MetaCyc, so a group may be only a fragment of its pathway.

1. Alanine racemase, EC 5.1.1.1
   L-Alanine <-> D-Alanine  (cytosol)
   Genes: k141_31_82 or k141_56_9

2. L-alanine transaminase, EC 2.6.1.2
   2-Oxoglutarate + L-Alanine <-> L-Glutamate + Pyruvate  (cytosol)
   Genes: k141_14_4 or k141_18_85 or k141_54_67 or k141_8_51

3. Aspartate transaminase, EC 2.6.1.1
   2-Oxoglutarate + L-Aspartate <-> L-Glutamate + Oxaloacetate  (cytosol)
   Genes: k141_14_4 or k141_37_65 or k141_48_6 or k141_54_67 or k141_8_51

4. L-asparaginase, EC 3.5.1.1, 3.5.1.38, 3.5.5.4
   L-Asparagine + H2O -> L-Aspartate + Ammonium  (cytosol)
   Genes: k141_19_6 or k141_56_17

5. Asparagine synthase (glutamine-hydrolysing), EC 6.3.5.4
   L-Aspartate + ATP + L-Glutamine + H2O -> AMP + L-Asparagine + L-Glutamate + H+ + Diphosphate  (cytosol)
   Genes: k141_19_6

6. L-aspartate oxidase, EC 1.4.3.16, 1.4.3.2
   L-Aspartate + H2O + O2 -> Hydrogen peroxide + Ammonium + Oxaloacetate  (cytosol)
   Genes: k141_6_52

7. L-aspartase, EC 4.3.1.1
   L-Aspartate -> Fumarate + Ammonium  (cytosol)
   Genes: k141_70_89

Genes: k141_31_82, k141_56_9, k141_14_4, k141_18_85, k141_54_67, k141_8_51, k141_19_6, k141_56_17, k141_6_52, k141_70_89, k141_37_65, k141_48_6

Subsystem: Alanine and Aspartate Metabolism